Lactobacillus reuteri strain 482_54 (Tjmoutinho/Lactobacillus): Fructose and mannose metabolism
Organism: Limosilactobacillus reuteri
7 reactions and 7 genes.
The model file names no subsystems; reactions are grouped by the subsystem or pathway that their identifiers have in BiGG, VMH, KEGG or MetaCyc, so a group may be only a fragment of its pathway.

reaction | equation | compartment | EC | gene rule | PMID
D-Glucitol:NAD+ 2-oxidoreductase | NAD + Sorbitol <=> NADH + H+ + D-Fructose | cytosol | 1.1.1.124, 1.1.1.138, 1.1.1.14 | 1598_._177_._peg_._2181 | -
ATP:D-fructose 1-phosphotransferase | ATP + D-Fructose <=> ADP + H+ + D-fructose-1-phosphate | cytosol | 2.7.1.3 | 1598_._177_._peg_._1852 | -
ATP:D-fructose-1-phosphate 6-phosphotransferase | ATP + D-fructose-1-phosphate <=> ADP + H+ + D-fructose-1,6-bisphosphate | cytosol | 2.7.1.56 | 1598_._177_._peg_._1302 | -
D-Fructose 1-phosphate D-glyceraldehyde-3-phosphate-lyase | D-fructose-1-phosphate <=> Glycerone-phosphate + D-Glyceraldehyde | cytosol | 4.1.2.13 | 1598_._177_._peg_._2192 | -
L-Rhamnulose-1-phosphate lactaldehyde-lyase | L-Rhamnulose 1-phosphate <=> Glycerone-phosphate + L-Lactaldehyde | cytosol | 4.1.2.19 | 1598_._177_._peg_._1332 | -
ATP:D-glyceraldehyde 3-phosphotransferase | ATP + D-Glyceraldehyde <=> ADP + H+ + Glyceraldehyde3-phosphate | cytosol | 2.7.1.28 | 1598_._177_._peg_._1817 | -
D-Mannose 6-phosphate 1,6-phosphomutase | D-mannose-6-phosphate <=> D-Mannose1-phosphate | cytosol | 5.4.2.8 | 1598_._177_._peg_._2050 | -